One subsystem of AGORA2 Escherichia coli KTE165, a genome-scale metabolic model of Escherichia coli KTE165, version 2.01: 4 reactions and 4 genes.

- Water + Nicotinamide adenine dinucleotide + Ammonium <-> 2 proton + Hydroxylamine + Nicotinamide adenine dinucleotide - reduced in the cytosol. NADH:hydroxylamine oxidoreductase, encoded by WP_001420866.1 or A31K_RS08265.
- Nicotinamide adenine dinucleotide - reduced + 2 Nitric oxide + 2 O2 -> proton + Nicotinamide adenine dinucleotide + 2 Nitrate in the cytosol. nitric oxide dioxygenase (EC 1.14.12.17), encoded by 1182735.3.4493_88.peg.
- Nicotinamide adenine dinucleotide phosphate - reduced + 2 Nitric oxide + 2 O2 -> proton + Nicotinamide adenine dinucleotide phosphate + 2 Nitrate in the cytosol. nitric oxide dioxygenase (EC 1.14.12.17), encoded by 1182735.3.4493_88.peg.
- Water + 2 proton + (-)-Ureidoglycolate -> Carbon dioxide + glyoxylate + 2 Ammonium in the cytosol. Ureidoglycolate hydrolase (EC 3.5.3.19), encoded by A31K_RS10245.

Subsystem: Nitrogen metabolism